One subsystem of maripaludis_filled_KBase_model (PriceLab/probannopy), a genome-scale metabolic model of an organism or community that the file does not name: 11 reactions and 3 genes.
The model file names no subsystems; reactions are grouped by the subsystem or pathway that their identifiers have in BiGG, VMH, KEGG or MetaCyc, so a group may be only a fragment of its pathway.

1. Palmitate:CoA ligase (AMP-forming), EC 6.2.1.3
   ATP + CoA + Palmitate -> PPi + AMP + H+ + Palmitoyl-CoA  (cytosol_0)
   Genes: kb|g.575.peg.1017

2. butyryl acyl carrier protein malonyl acyl carrier protein C acyltransferase decarboxylating, EC 2.3.1.179, 2.3.1.180, 2.3.1.41
   Butyryl-ACP + Malonyl-acyl-carrierprotein- -> CO2 + 3-Oxohexanoyl-[acp] + ACP  (cytosol_0)
   Genes: kb|g.575.peg.362 or kb|g.575.peg.212

3. fatty-acyl-ACP hydrolase, EC 3.1.2.14
   ACP + ocdca -> H2O + Octadecanoyl-ACP  (cytosol_0)
   Genes: unknown gene

4. hexanoyl acyl carrier protein malonyl acyl carrier protein C acyltransferase decarboxylating, EC 2.3.1.179, 2.3.1.180, 2.3.1.41
   H+ + Hexanoyl-ACP + Malonyl-acyl-carrierprotein- -> CO2 + 3-oxooctanoyl-acp + ACP  (cytosol_0)
   Genes: kb|g.575.peg.362 or kb|g.575.peg.212

5. Decanoyl acyl carrier protein malonyl acyl carrier protein C acyltransferase decarboxylating, EC 2.3.1.179, 2.3.1.180, 2.3.1.41
   Decanoyl-ACP + Malonyl-acyl-carrierprotein- -> CO2 + 3-oxododecanoyl-acp + ACP  (cytosol_0)
   Genes: kb|g.575.peg.362 or kb|g.575.peg.212

6. dodecanoyl acyl carrier protein malonyl acyl carrier protein C acyltransferase decarboxylating, EC 2.3.1.179, 2.3.1.180, 2.3.1.41
   Dodecanoyl-ACP + Malonyl-acyl-carrierprotein- -> CO2 + 3-oxotetradecanoyl-acp + ACP  (cytosol_0)
   Genes: kb|g.575.peg.212 or kb|g.575.peg.362

7. 3R 3 Hydroxytetradecanoyl acyl carrier protein NADP oxidoreductase, EC 1.1.1.100, 2.3.1.85, 2.3.1.86
   NADPH + 3-oxotetradecanoyl-acp -> HMA + NADP  (cytosol_0)
   Genes: unknown gene

8. Acyl acyl carrier protein malonyl acyl carrier protein C acyltransferase decarboxylating, EC 2.3.1.179, 2.3.1.180, 2.3.1.41
   Malonyl-acyl-carrierprotein- + Acetyl-ACP -> CO2 + Acetoacetyl-ACP + ACP  (cytosol_0)
   Genes: kb|g.575.peg.212 or kb|g.575.peg.362

9. FabH, EC 2.3.1.180
   CoA + CO2 + Acetoacetyl-ACP -> Malonyl-acyl-carrierprotein- + Acetyl-CoA  (cytosol_0)
   Genes: unknown gene

10. Tetradecanoyl acyl carrier protein malonyl acyl carrier protein C acyltransferase decarboxylating, EC 2.3.1.179, 2.3.1.180, 2.3.1.41
   Myristoyl-ACP + Malonyl-acyl-carrierprotein- -> CO2 + 3-oxohexadecanoyl-acp + ACP  (cytosol_0)
   Genes: kb|g.575.peg.212 or kb|g.575.peg.362

11. Octanoyl acyl carrier protein malonyl acyl carrier protein C acyltransferase decarboxylating, EC 2.3.1.179, 2.3.1.180, 2.3.1.41
   Octanoyl-ACP + Malonyl-acyl-carrierprotein- -> CO2 + 3-oxodecanoyl-acp + ACP  (cytosol_0)
   Genes: kb|g.575.peg.212 or kb|g.575.peg.362

Subsystem: Fatty acid biosynthesis